Model Exported from COBRA Toolbox (hongzhonglu/yeast_GEM_multi_omics_analysis): Pantothenate and coa biosynthesis
Organism: Saccharomyces cerevisiae S288C
9 reactions and 10 genes.

reaction | equation | compartment | EC | gene rule | PMID
2-dehydropantoate 2-reductase | 2-dehydropantoate + H+ + NADPH => (R)-pantoate + NADP(+) | cytoplasm | - | PAN5 [YHR063C] | -
pantothenate synthase | (R)-pantoate + ATP + beta-alanine => (R)-pantothenate + AMP + diphosphate + H+ | cytoplasm | - | PAN6 [YIL145C] | -
pantothenate kinase | (R)-pantothenate + ATP => (R)-4'-phosphopantothenic acid + ADP + H+ | cytoplasm | - | CAB1 [YDR531W] | -
phosphopantothenate-cysteine ligase | (R)-4'-phosphopantothenic acid + CTP + L-cysteine => CMP + diphosphate + H+ + N-[(R)-4-phosphonopantothenoyl]-L-cysteine | cytoplasm | - | CAB2 [YIL083C] | -
phosphopantothenoylcysteine decarboxylase | H+ + N-[(R)-4-phosphonopantothenoyl]-L-cysteine => CO2 + pantetheine 4'-phosphate | cytoplasm | - | CAB3 [YKL088W] and SIS2 [YKR072C] and VHS3 [YOR054C] | -
pantetheine-phosphate adenylyltransferase | ATP + H+ + pantetheine 4'-phosphate => 3'-dephospho-CoA + diphosphate | cytoplasm | - | CAB4 [YGR277C] | -
dephospho-CoA kinase | 3'-dephospho-CoA + ATP => ADP + CoA + H+ | cytoplasm | - | CAB5 [YDR196C] | -
3-methyl-2-oxobutanoate hydroxymethyltransferase | 3-methyl-2-oxobutanoate + 5,10-methylenetetrahydrofolate + H2O => 2-dehydropantoate + THF | cytoplasm | - | ECM31 [YBR176W] | -
panthetheine-phosphate adenylyltransferase | ATP + H+ + pantetheine 4'-phosphate => 3'-dephospho-CoA + diphosphate | cytoplasm | - | - | -